One subsystem of blankName (saracardoso/Metabolic_Models), a genome-scale metabolic model of Homo sapiens: 3 reactions and 3 genes.

1. Heme Oxygenase 1, EC 1.14.99.3
   5 H+ + heme + 3 NADPH + 3 O2 => biliverdin + CO + Fe2+ + 3 H2O + 3 NADP+  (cytosol)
   Genes: HMOX1 or HMOX2
   Evidence: PMID 16356137
   MetaNetX MNXR100681

2. Bilirubin Di-Glucuronide Production
   bilirubin-monoglucuronoside + UDP-glucuronate => bilirubin-bisglucuronoside + UDP  (endoplasmic reticulum)
   Genes: UGT1A8
   Evidence: PMID 6806320, 19880533 Closed in the default model.

3. UDP-Glucuronosyltransferase 1-10 Precursor, Cytosol
   bilirubin + UDP-glucuronate => bilirubin-monoglucuronoside + UDP  (cytosol)
   Evidence: PMID 21749716 Closed in the default model.

Subsystem: Heme degradation